One subsystem of AGORA2 Helicobacter pylori Hp A 27, a genome-scale metabolic model of Helicobacter pylori Hp A 27, version 2.01: 25 reactions and 20 genes.
Reactions are grouped by the subsystem they have in other AGORA2 strains.

1. 4-amino-4-deoxychorismate synthase, EC 2.6.1.85
   chorismate + L-glutamine → 4-amino-4-deoxychorismate + L-glutamate  (cytoplasm)
   Genes: 992057.3.1250_21.peg or 992057.3.284_22.peg

2. 4-aminobenzoate synthase, EC 4.1.3.38
   4-amino-4-deoxychorismate → 4-Aminobenzoate + H+ + Pyruvate  (cytoplasm)
   Genes: 992057.3.284_22.peg

3. dihydropteroate synthase, EC 2.5.1.15
   2-Amino-4-hydroxy-6-hydroxymethyl-7,8-dihydropteridine + 4-Aminobenzoate → Dihydropteroate + H2O  (cytoplasm)
   Genes: DV47_RS08320 or WP_000636057.1 or WP_000570947.1

4. dihydrofolate synthase, EC 6.3.2.12
   ATP + Dihydropteroate + L-glutamate → ADP + 7,8-Dihydrofolate + H+ + phosphate  (cytoplasm)
   Genes: 992057.3.1531_11_19.peg

5. dihydrofolate reductase, EC 1.5.1.3
   7,8-Dihydrofolate + NADP+ ⇌ Folate + NADPH  (cytoplasm)
   Genes: DV47_RS08320

6. Dihydrofolate Reductase, EC 1.5.1.3
   7,8-Dihydrofolate + H+ + NADPH ⇌ NADP+ + 5,6,7,8-Tetrahydrofolate  (cytoplasm)
   Genes: 992057.3.1197_13.peg

7. 5-Formyltetrahydrofolate:L-glutamate N-formiminotransferase
   5-formyltetrahydrofolate(2-) + L-glutamate ⇌ H+ + N-Formyl-L-glutamate + 5,6,7,8-Tetrahydrofolate  (cytoplasm)
   Genes: DV47_RS07835 or WP_001223522.1

8. TetrahydrofolateL-glutamate gamma-ligase (ADP-forming), EC 6.3.2.17
   ATP + L-glutamate + 5,6,7,8-Tetrahydrofolate → ADP + H+ + phosphate + Tetrahydrofolyl-[Glu](2)  (cytoplasm)
   Genes: 992057.3.1531_11_19.peg

9. Glutamate formiminotransferase (EC 2.1.2.5) @ Glutamate formyltransferase
   5-Formiminotetrahydrofolate + L-glutamate ⇌ N-Formimidoyl-L-glutamate + H+ + 5,6,7,8-Tetrahydrofolate  (cytoplasm)
   Genes: WP_001223522.1 or DV47_RS07835

10. dihydropteroate synthase, EC 2.5.1.15
   2-Amino-4-hydroxy-6-hydroxymethyl-7,8-dihydropteridine diphosphate + 4-Aminobenzoate → Dihydropteroate + Diphosphate  (cytoplasm)
   Genes: 992057.3.1197_13.peg

11. Folylpolyglutamate Synthetase (10Fthf), EC 6.3.2.17
   10-Formyltetrahydrofolate + ATP + 4 L-glutamate → 10-formyltetrahydrofolate-[Glu](5) + ADP + 3 H2O + H+ + phosphate  (cytoplasm)
   Genes: DV47_RS09880 and DV47_RS09880

12. Meso-diaminopimelate D-dehydrogenase, EC 1.4.1.16
   meso-2,6-Diaminoheptanedioate + H2O + NADP+ ⇌ H+ + L-2-Amino-6-oxopimelate + NADPH + Ammonium  (cytoplasm)
   Genes: 992057.3.281.peg

13. Dihydroneopterin triphosphate pyrophosphatase, EC 3.6.1.-
   7,8-dihydroneopterin 3-triphosphate(4-) + H2O → Dihydroneopterin monophosphate + H+ + Diphosphate  (cytoplasm)

14. Dihydroneopterin monophosphate dephosphorylase, EC 3.6.1.-
   Dihydroneopterin monophosphate + H2O → Dihydroneopterin + phosphate  (cytoplasm)

15. dihydroneopterin aldolase, EC 4.1.2.25
   Dihydroneopterin → 2-Amino-4-hydroxy-6-hydroxymethyl-7,8-dihydropteridine + glycolaldehyde  (cytoplasm)
   Genes: 992057.3.1470_7.peg or 992057.3.790_7.peg

16. 2-amino-4-hydroxy-6-hydroxymethyldihydropteridine diphosphokinase, EC 2.7.6.3
   2-Amino-4-hydroxy-6-hydroxymethyl-7,8-dihydropteridine + ATP → 2-Amino-4-hydroxy-6-hydroxymethyl-7,8-dihydropteridine diphosphate + AMP + H+  (cytoplasm)
   Genes: 992057.3.411.peg

17. 5-Formethyltetrahydrofolate Cyclo-Ligase, EC 6.3.3.2
   5-formyltetrahydrofolate(2-) + ATP → ADP + 5,10-Methenyltetrahydrofolate + phosphate  (cytoplasm)
   Genes: DV47_RS06130 or WP_000816573.1

18. Methenyltetrahydrofolate Cyclohydrolase, EC 3.5.4.9
   H2O + 5,10-Methenyltetrahydrofolate ⇌ 10-Formyltetrahydrofolate + H+  (cytoplasm)
   Genes: DV47_RS05285 and DV47_RS05285

19. formyltetrahydrofolate deformylase, EC 3.5.1.10
   10-Formyltetrahydrofolate + H2O → Formate + H+ + 5,6,7,8-Tetrahydrofolate  (cytoplasm)
   Genes: DV47_RS09205 or WP_000889148.1

20. Methylenetetrahydrofolate Dehydrogenase (NADP), EC 1.5.1.5
   5,10-Methylenetetrahydrofolate + NADP+ ⇌ 5,10-Methenyltetrahydrofolate + NADPH  (cytoplasm)
   Genes: DV47_RS05285 and DV47_RS05285

21. GTP 7, 8-8, 9-Dihydrolase, EC 3.5.4.16
   GTP + H2O → Formamidopyrimidine nucleoside triphosphate  (cytoplasm)
   Genes: DV47_RS06910

22. Formamidopyrimidine Nucleoside Triphosphate 7, 8-8, 9-Dihydrolase, EC 3.5.4.16
   Formamidopyrimidine nucleoside triphosphate + H2O → 2,5-Diaminopyrimidine nucleoside triphosphate + Formate + H+  (cytoplasm)
   Genes: DV47_RS06910

23. GTP 7, 8-8, 9-Dihydrolase, EC 3.5.4.16
   2,5-Diaminopyrimidine nucleoside triphosphate → 2,5-Diamino-6-(5-triphosphoryl-3,4-trihydroxy-2-oxopentyl)- amino-4-oxopyrimidine  (cytoplasm)
   Genes: DV47_RS06910

24. 2-Amino-4-Hydroxy-6- (Erythro-1, 2, 3-Trihydroxypropyl) Dihydropteridine Triphosphate 7, 8-8, 9-Dihydrolase, EC 3.5.4.16
   7,8-dihydroneopterin 3-triphosphate(4-) + H2O → 2,5-Diamino-6-(5-triphosphoryl-3,4-trihydroxy-2-oxopentyl)- amino-4-oxopyrimidine  (cytoplasm)
   Genes: DV47_RS06910

25. 5-Methyltetrahydrofolate:NAD+ Oxidoreductase / Ec:1.5.1.20
   5-Methyltetrahydrofolate + NAD+ ⇌ 2 H+ + 5,10-Methylenetetrahydrofolate + NADH  (cytoplasm)

Subsystem: Folate metabolism